A KEGG organism pathway
Organism: Bartonella henselae BM1374163 (Prokaryotes > Bacteria > Alphaproteobacteria > Bartonella)
Derived from the reference map by orthology, which does not show that the pathway is active here.
Only part of this genome's gene assignments is listed here.

## Reaction sequence 1
1. L-Glutamate => L-Glutamyl 5-phosphate. ATP + L-Glutamate <=> ADP + L-Glutamyl 5-phosphate (R00239, EC 2.7.2.11). Catalysed by glutamate 5-kinase: proB (PRJBM_00167).
2. L-Glutamyl 5-phosphate => L-Glutamate 5-semialdehyde. L-Glutamate 5-semialdehyde + Orthophosphate + NADP+ <=> L-Glutamyl 5-phosphate + NADPH + H+ (R03313, EC 1.2.1.41). Catalysed by glutamate-5-semialdehyde dehydrogenase: proA (PRJBM_00168).
3. L-Glutamate 5-semialdehyde <=> (S)-1-Pyrroline-5-carboxylate. L-Glutamate 5-semialdehyde <=> (S)-1-Pyrroline-5-carboxylate + H2O (R03314). Non-enzymatic.
4. (S)-1-Pyrroline-5-carboxylate <=> L-Proline. L-Proline + NADP+ <=> (S)-1-Pyrroline-5-carboxylate + NADPH + H+ (R01251, EC 1.5.1.2). Catalysed by pyrroline-5-carboxylate reductase: proC (PRJBM_01196).

## Further reactions
- N4-Acetylaminobutanal => 4-Acetamidobutanoate. N4-Acetylaminobutanal + NAD+ + H2O <=> 4-Acetamidobutanoate + NADH + H+ (R05050, EC 1.2.1.3). Catalysed by aldehyde dehydrogenase (NAD+): aldA (PRJBM_00388).
- gamma-L-Glutamylputrescine => gamma-Glutamyl-gamma-aminobutyraldehyde. gamma-L-Glutamylputrescine + H2O + Oxygen <=> gamma-Glutamyl-gamma-aminobutyraldehyde + Ammonia + Hydrogen peroxide (R07415, EC 1.4.3.-). Catalysed by gamma-glutamylputrescine oxidase: PRJBM_00395.
- (S)-1-Pyrroline-5-carboxylate <=> L-Proline. L-Proline + NAD+ <=> (S)-1-Pyrroline-5-carboxylate + NADH + H+ (R01248, EC 1.5.1.2). Catalysed by pyrroline-5-carboxylate reductase: proC.
- 4-Aminobutyraldehyde => 4-Aminobutanoate. 4-Aminobutyraldehyde + NADP+ + H2O <=> 4-Aminobutanoate + NADPH + H+ (R01986, EC 1.2.1.3). Catalysed by aldehyde dehydrogenase (NAD+): aldA.
- 4-Aminobutyraldehyde => 4-Aminobutanoate. 4-Aminobutyraldehyde + NAD+ + H2O <=> 4-Aminobutanoate + NADH + H+ (R02549, EC 1.2.1.3). Catalysed by aldehyde dehydrogenase (NAD+): aldA.
- Carboxyspermidine => Spermidine. Carboxyspermidine <=> Spermidine + CO2 (R09081, EC 4.1.1.96). Catalysed by carboxynorspermidine decarboxylase: nspC (PRJBM_01635).
- L-1-Pyrroline-3-hydroxy-5-carboxylate => Hydroxyproline. Hydroxyproline + NAD+ <=> L-1-Pyrroline-3-hydroxy-5-carboxylate + NADH + H+ (R03291, EC 1.5.1.2). Catalysed by pyrroline-5-carboxylate reductase: proC.
- L-1-Pyrroline-3-hydroxy-5-carboxylate => Hydroxyproline. Hydroxyproline + NADP+ <=> L-1-Pyrroline-3-hydroxy-5-carboxylate + NADPH + H+ (R03293, EC 1.5.1.2). Catalysed by pyrroline-5-carboxylate reductase: proC.
- L-erythro-4-Hydroxyglutamate => (4R)-4-Hydroxy-2-oxoglutarate. L-erythro-4-Hydroxyglutamate + 2-Oxoglutarate <=> (4R)-4-Hydroxy-2-oxoglutarate + L-Glutamate (R05052, EC 2.6.1.1). Catalysed by aspartate aminotransferase: aatA (PRJBM_01124).
- Carboxynorspermidine => Norspermidine. Carboxynorspermidine <=> Norspermidine + CO2 (R09082, EC 4.1.1.96). Catalysed by carboxynorspermidine decarboxylase: nspC.

This pathway is Arginine and proline metabolism - Bartonella henselae BM1374163.
KEGG pathway bhn00330
Class: Metabolism > Amino acid metabolism

## Modules complete in this genome
- Proline biosynthesis, glutamate => proline (M00015)
